UDP-N-acetyl-D-glucosamine biosynthesis I in an organism or community that the file does not name
Subsystem of Onthocola_B_stercoravium_corn_gapFilled_adapted (ParkinsonLab/Chicken_microbiome), a genome-scale metabolic model of an organism or community that the file does not name. It holds 3 reactions and 2 genes.

1. L-glutamine:D-fructose-6-phosphate isomerase (deaminating) (rxn00555_c0), EC 2.6.1.16, 5.3.1.19
   L-Glutamine + D-fructose-6-phosphate ⇌ L-Glutamate + D-Glucosamine phosphate  (cytosol)
   Genes: k141_246_5768_3969

2. L-glutamine:D-fructose-6-phosphate isomerase (deaminating) (rxn15064_c0), EC 2.6.1.16, 5.3.1.19
   L-Glutamine + 6-O-phosphonato-beta-D-fructofuranose ⇌ L-Glutamate + D-Glucosamine phosphate  (cytosol)
   Genes: k141_246_5768_3969

3. D-Glucosamine 1-phosphate 1,6-phosphomutase (rxn01485_c0), EC 5.4.2.10
   D-Glucosamine1-phosphate ⇌ D-Glucosamine phosphate  (cytosol)
   Genes: k141_252_22405_21080

Genes: k141_246_5768_3969, k141_252_22405_21080